Metabolite Repair in an organism or community that the file does not name
Subsystem of SRR9220399.asm1 (Gibbons-Lab/2021_microbiome_course_data), a genome-scale metabolic model of an organism or community that the file does not name. It holds 8 reactions and 2 genes.
The model file names no subsystems; reactions are grouped by the subsystem or pathway that their identifiers have in BiGG, VMH, KEGG or MetaCyc, so a group may be only a fragment of its pathway.

1. NADH hydratase (NADHHR)
   H2O + NADH => (R)-NADHX  (cytosol)
   Genes: k141_245_18 (can also be spontaneous)

2. NADHX epimerase (NADHXE)
   Adenosine 5'-(3-{5-[(2S)-5-carbamoyl-2-hydroxy-3,4-dihydropyridin-1-yl]-5-deoxy-?-D-ribofuranosyl} dihydrogen diphosphate) <=> (R)-NADHX  (cytosol)
   Genes: k141_90_106

3. NADH hydratase (NADHHS)
   H2O + NADH => Adenosine 5'-(3-{5-[(2S)-5-carbamoyl-2-hydroxy-3,4-dihydropyridin-1-yl]-5-deoxy-?-D-ribofuranosyl} dihydrogen diphosphate)  (cytosol)
   Genes: k141_245_18 (can also be spontaneous)

4. NADHX dehydratase (NADHXD)
   ADP + Adenosine 5'-(3-{5-[(2S)-5-carbamoyl-2-hydroxy-3,4-dihydropyridin-1-yl]-5-deoxy-?-D-ribofuranosyl} dihydrogen diphosphate) => AMP + H+ + NADH + Phosphate  (cytosol)
   Genes: k141_90_106

5. NADPH hydratase (NADPHHR)
   H2O + NADPH => (R)-NADPHX  (cytosol)
   Genes: k141_245_18 (can also be spontaneous)

6. NADPHX epimerase (NADPHXE)
   (R)-NADPHX <=> (S)-NADPHX  (cytosol)
   Genes: k141_90_106

7. NADPHX dehydratase (NADPHXD)
   ADP + (S)-NADPHX => AMP + H+ + NADPH + Phosphate  (cytosol)
   Genes: k141_90_106

8. NADPH hydratase (NADPHHS)
   H2O + NADPH => (S)-NADPHX  (cytosol)
   Genes: k141_245_18 (can also be spontaneous)